One subsystem of Model Exported from COBRA Toolbox (emilpaulitz/PCM), a genome-scale metabolic model of an organism or community that the file does not name: 12 reactions and 5 genes.

- O2, oxygen + 3-(4-Hydroxyphenyl)pyruvate + 7.53333 prot_P93836 => Homogentisate + CO2, carbon dioxide in the chloroplast. 4-hydroxyphenylpyruvate:oxygen oxidoreductase (hydroxylating,decarboxylating); 1.13.11.27, encoded by At1g06570.
- Homogentisate + [PR010401] Phytyl_diphosphate + 5.83112 prot_Q8VWJ1 => Diphosphate, Pyrophosphate + 2-Methyl-6-phytylquinol + CO2, carbon dioxide in the chloroplast. phytyl-diphosphate:homogentisate phytyltransferase (decarboxylating) (EC 2.5.1.115), encoded by At2g18950. Imported from aragem model, gpr from Uniprot
- 2-Methyl-6-phytylquinol + S-Adenosylmethionine + 0.150496 prot_Q9LY74 => H+, proton + 2,3-Dimethyl-5-phytylquinol + Adenosylhomocysteine in the chloroplast. S-adenosyl-L-methionine:2-methyl-6-phytyl-1,4-benzoquinol C3-methyltransferase (EC 2.1.1.295), encoded by At3g63410.
- H+, proton + 2,3-Dimethyl-5-phytylquinol + Adenosylhomocysteine + 0.194986 prot_Q9LY74 => 2-Methyl-6-phytylquinol + S-Adenosylmethionine in the chloroplast. S-adenosyl-L-methionine:2-methyl-6-phytyl-1,4-benzoquinol C3-methyltransferase (reversible) (EC 2.1.1.295), encoded by At3g63410.
- 2-Methyl-6-phytylquinol + 0.625611 prot_Q94FY7 => delta-Tocopherol in the chloroplast. delta-tocopherol lyase (decyclizing) (EC 5.5.1.24), encoded by At4g32770.
- delta-Tocopherol + 0.754851 prot_Q94FY7 => 2-Methyl-6-phytylquinol in the chloroplast. delta-tocopherol lyase (decyclizing) (reversible) (EC 5.5.1.24), encoded by At4g32770.
- delta-Tocopherol + S-Adenosylmethionine + 352546 prot_Q9ZSK1 => H+, proton + beta-Tocopherol + Adenosylhomocysteine in the chloroplast. S-adenosyl-L-methionine:delta-tocopherol 5-O-methyltransferase (EC 2.1.1.95), encoded by At1g64970. Imported from aragem model, gpr from Uniprot
- H+, proton + alpha-Tocopherol + Adenosylhomocysteine + 0.448082 prot_standard => beta-Tocopherol + S-Adenosylmethionine in the chloroplast. (reversible), no gene assigned. Enzyme not yet characterized but beta-tocopherol can be produced and alpha-tocopherol is the most active vitamin E
- beta-Tocopherol + S-Adenosylmethionine + 0.448082 prot_standard => H+, proton + alpha-Tocopherol + Adenosylhomocysteine in the chloroplast. rxn07339, no gene assigned. Enzyme not yet characterized but beta-tocopherol can be produced and alpha-tocopherol is the most active vitamin E
- gamma-Tocopherol + S-Adenosylmethionine + 3525.46 prot_Q9ZSK1 => H+, proton + alpha-Tocopherol + Adenosylhomocysteine in the chloroplast. S-adenosyl-L-methionine:gamma-tocopherol 5-O-methyltransferase (EC 2.1.1.95), encoded by At1g64970. Imported from aragem model, gpr from Uniprot
- 2,3-Dimethyl-5-phytylquinol + 0.506237 prot_Q94FY7 => gamma-Tocopherol in the chloroplast. gamma-tocopherol lyase (decyclizing) (EC 5.5.1.24), encoded by At4g32770.
- gamma-Tocopherol + 0.677927 prot_Q94FY7 => 2,3-Dimethyl-5-phytylquinol in the chloroplast. gamma-tocopherol lyase (decyclizing) (reversible) (EC 5.5.1.24), encoded by At4g32770.

Subsystem: MetaCyc:vitamin E biosynthesis (tocopherols)